One subsystem of ST32113_grampos_2022gapclosed (jeremymchacon/comets_protocols), a genome-scale metabolic model of an organism or community that the file does not name: 10 reactions and 13 genes.
The model file names no subsystems; reactions are grouped by the subsystem or pathway that their identifiers have in BiGG, VMH, KEGG or MetaCyc, so a group may be only a fragment of its pathway.

1. Acetate kinase, EC 2.7.2.15
   Acetate + ATP <-> Acetyl phosphate + ADP  (cytosol)
   Genes: ST2845489790

2. Phosphotransacetylase, EC 2.3.1.8
   Acetyl-CoA + Phosphate <-> Acetyl phosphate + CoA  (cytosol)
   Genes: ST2845489791

3. Acetyl-CoA synthetase, EC 6.2.1.1
   Acetate + ATP + CoA -> Acetyl-CoA + AMP + Diphosphate  (cytosol)
   Genes: G_ST2845493119 or ST2845493870 or ST2845494436

4. Aldose reductase (acetol)
   Acetol + H+ + NADPH -> (S)-Propane-1,2-diol + NADP+  (cytosol)

5. D-Lactaldehyde NAD+ oxidoreductase (glutathione-formylating)
   Reduced glutathione + D-Lactaldehyde + NAD+ <-> H+ + (R)-S-Lactoylglutathione + NADH  (cytosol)
   Genes: G_ST2845494477 or ST2845496851

6. D-lactate dehydrogenase, EC 1.1.1.28
   D-Lactate + NAD+ <-> H+ + NADH + Pyruvate  (cytosol)
   Genes: G_ST2845496635 or ST2845496636

7. Pyruvate decarboxylase, EC 4.1.1.1
   H+ + Pyruvate -> Acetaldehyde + CO2  (cytosol)
   Genes: ST2845496209

8. Alcohol dehydrogenase  reverse rxn  acetaldehyde   ethanol, EC 1.1.1.71
   Acetaldehyde + H+ + NADH -> Ethanol + NAD+  (cytosol)
   Genes: ST2845495369

9. Alcohol dehydrogenase (ethanol), EC 1.1.1.71
   Ethanol + NAD+ <-> Acetaldehyde + H+ + NADH  (cytosol)
   Genes: G_ST2845495369 or ST2845496851

10. Sodium transport out via ABC system, EC 3.6.3.15, 3.6.3.7
   ATP [cytosol] + H2O [cytosol] + Sodium [cytosol] -> ADP [cytosol] + H+ [cytosol] + Phosphate [cytosol] + Sodium [extracellular space]
   Genes: ST2845495544

Genes: ST2845489790, G_ST2845493119, ST2845493870, ST2845494436, ST2845495369, G_ST2845495369, ST2845496851, G_ST2845494477, G_ST2845496635, ST2845496636, ST2845495544, ST2845489791, ST2845496209

Subsystem: Pyruvate metabolism